One subsystem of Path2Models BMID000000140427, a genome-scale metabolic model of Escherichia coli (strain K12 / W3110 / ATCC 27325 / DSM 5911): 24 reactions and 16 genes.
The model assigns no subsystems; reactions are grouped by the KEGG pathway of their KEGG reaction, so a group may be only a fragment of its pathway. Arrows are two-way because the pipeline did not curate directions.

1. R03898, EC 4.2.1.35
   H2O + citraconate(2-) <-> D-erythro-3-methylmalate(2-)  (intracellular)
   Genes: Y75_p0071 or Y75_p0072

2. (2R,3S)-3-methylmalate:NAD+ oxidoreductase, EC 1.1.1.85, 1.1.1.n5
   NADH(2-) + CO(2) + 2-oxobutanoate <-> D-erythro-3-methylmalate(2-) + NAD(+)  (intracellular)
   Genes: Y75_p0073

3. 3-Isopropylmalate:NAD+ oxidoreductase, EC 1.1.1.85
   H(+) + NADH(2-) + (2S)-2-isopropyl-3-oxosuccinate(2-) <-> NAD(+) + (2R,3S)-3-isopropylmalate(2-)  (intracellular)
   Genes: Y75_p0073

4. 3-Isopropylmalate hydro-lyase, EC 4.2.1.33
   (2R,3S)-3-isopropylmalate(2-) <-> 2-isopropylmaleate(2-) + H2O  (intracellular)
   Genes: Y75_p0071 or Y75_p0072

5. 2-Isopropylmalate hydro-lyase, EC 4.2.1.33
   (2S)-2-isopropylmalate(2-) <-> 2-isopropylmaleate(2-) + H2O  (intracellular)
   Genes: Y75_p0071 or Y75_p0072

6. L-leucine:NAD+ oxidoreductase (deaminating), EC 1.4.1.9
   H(+) + NADH(2-) + NH4(+) + 4-methyl-2-oxopentanoate <-> L-leucine zwitterion + H2O + NAD(+)  (intracellular)
   Genes: Y75_p3405

7. L-Leucine:2-oxoglutarate aminotransferase, EC 2.6.1.42, 2.6.1.6, 2.6.1.67
   4-methyl-2-oxopentanoate + L-glutamate <-> L-leucine zwitterion + 2-oxoglutarate  (intracellular)
   Genes: Y75_p3405

8. L-Valine:2-oxoglutarate aminotransferase, EC 2.6.1.42, 2.6.1.6
   3-methyl-2-oxobutanoate + L-glutamate <-> L-valine zwitterion + 2-oxoglutarate  (intracellular)
   Genes: Y75_p3405 or Y75_p2256 or Y75_p3603

9. L-Isoleucine:2-oxoglutarate aminotransferase, EC 2.6.1.42, 2.6.1.67
   2-oxoglutarate + L-isoleucine zwitterion <-> (S)-3-methyl-2-oxovalerate + L-glutamate  (intracellular)
   Genes: Y75_p3405

10. (R)-2,3-Dihydroxy-3-methylpentanoate hydro-lyase, EC 4.2.1.9
   H2O + (S)-3-methyl-2-oxovalerate <-> (2R,3R)-2,3-dihydroxy-3-methylpentanoate  (intracellular)
   Genes: Y75_p3404

11. (R)-2,3-Dihydroxy-3-methylpentanoate:NADP+ oxidoreductase (isomerizing), EC 1.1.1.86
   H(+) + (R)-3-hydroxy-3-methyl-2-oxopentanoate + NADPH <-> (2R,3R)-2,3-dihydroxy-3-methylpentanoate + NADP(+)  (intracellular)
   Genes: Y75_p3401

12. (R)-2,3-Dihydroxy-3-methylbutanoate:NADP+ oxidoreductase (isomerizing), EC 1.1.1.86
   H(+) + 3-hydroxy-3-methyl-2-oxobutanoate + NADPH <-> NADP(+) + 2,3-dihydroxy-3-methylbutanoate  (intracellular)
   Genes: Y75_p3401

13. 2,3-Dihydroxy-3-methylbutanoate hydro-lyase, EC 4.2.1.9
   2,3-dihydroxy-3-methylbutanoate <-> H2O + 3-methyl-2-oxobutanoate  (intracellular)
   Genes: Y75_p3404

14. acetyl-CoA:3-methyl-2-oxobutanoate C-acetyltransferase (thioester-hydrolysing, carboxymethyl-forming), EC 2.3.3.13, 4.1.3.12
   H2O + acetyl-CoA(4-) + 3-methyl-2-oxobutanoate <-> H(+) + CoA + (2S)-2-isopropylmalate(2-)  (intracellular)
   Genes: Y75_p0074

15. L-Valine:pyruvate aminotransferase, EC 2.6.1.66
   3-methyl-2-oxobutanoate + L-alanine zwitterion <-> L-valine zwitterion + pyruvate  (intracellular)
   Genes: Y75_p2256 or Y75_p3603 or Y75_p3405

16. pyruvate:2-oxobutanoate acetaldehydetransferase (decarboxylating), EC 2.2.1.6, 4.1.3.18
   H(+) + 2-oxobutanoate + pyruvate <-> (S)-2-hydroxy-2-ethyl-3-oxobutanoate + CO(2)  (intracellular)
   Genes: Y75_p0077 or Y75_p0078 or Y75_p3406 or Y75_p3503 or Y75_p3504

17. (S)-2-Aceto-2-hydroxybutanoate:NADP+ oxidoreductase (isomerizing), EC 1.1.1.86, 5.4.99.3
   (S)-2-hydroxy-2-ethyl-3-oxobutanoate <-> (R)-3-hydroxy-3-methyl-2-oxopentanoate  (intracellular)
   Genes: Y75_p3401

18. pyruvate:pyruvate acetaldehydetransferase (decarboxylating), EC 2.2.1.6, 4.1.3.18
   H(+) + 2 pyruvate <-> CO(2) + 2-acetyllactate  (intracellular)
   Genes: Y75_p0077 or Y75_p0078 or Y75_p3406 or Y75_p3503 or Y75_p3504

19. 2-Acetolactate methylmutase, EC 1.1.1.86, 5.4.99.3
   3-hydroxy-3-methyl-2-oxobutanoate <-> 2-acetyllactate  (intracellular)
   Genes: Y75_p3401

20. R01652, EC 1.1.1.85
   H(+) + (2S)-2-isopropyl-3-oxosuccinate(2-) <-> CO(2) + 4-methyl-2-oxopentanoate  (intracellular)
   Genes: Y75_p0073

21. L-Valine:NAD+ oxidoreductase(deaminating), EC 1.4.1.23, 1.4.1.9
   H(+) + NADH(2-) + NH4(+) + 3-methyl-2-oxobutanoate <-> L-valine zwitterion + H2O + NAD(+)  (intracellular)
   Genes: Y75_p2256 or Y75_p3405 or Y75_p3603

22. L-Isoleucine:NAD+ oxidoreductase(deaminating), EC 1.4.1.9
   H2O + L-isoleucine zwitterion + NAD(+) <-> H(+) + NADH(2-) + NH4(+) + (S)-3-methyl-2-oxovalerate  (intracellular)
   Genes: Y75_p3405

23. L-threonine ammonia-lyase (2-oxobutanoate-forming), EC 4.3.1.19
   NH4(+) + 2-oxobutanoate <-> L-threonine zwitterion  (intracellular)
   Genes: Y75_p3041 or Y75_p3403

24. (R)-2-Methylmalate hydro-lyase, EC 4.2.1.35
   H2O + citraconate(2-) <-> D-citramalate(2-)  (intracellular)
   Genes: Y75_p0071 or Y75_p0072

Genes: Y75_p3041, Y75_p3403, Y75_p3405, Y75_p2256, Y75_p3603, Y75_p0071, Y75_p0072, Y75_p0073, Y75_p3401, Y75_p0074, Y75_p3404, Y75_p0077, Y75_p0078, Y75_p3406, Y75_p3503, Y75_p3504

Subsystem: Valine, leucine and isoleucine biosynthesis